2702.153 (emmamglass/bacterialvaginosis_interactions), a genome-scale metabolic model of Gardnerella vaginalis: subsystems with one or two reactions
The model file names no subsystems; reactions are grouped by the subsystem or pathway that their identifiers have in BiGG, VMH, KEGG or MetaCyc, so a group may be only a fragment of its pathway.
Gene identifiers with a prefix, such as gvg:HMPREF0421_20841, appear to be sequence matches in KEGG and can belong to other species.

Metabolism of xenobiotics by cytochrome P450
1. Trichloroethanol:NAD+ oxidoreductase, EC 1.1.1.1
   NADH + Chloral hydrate + H+ <-> NAD + Trichloroethanol + H2O  (cytosol)
   Genes: gvg:HMPREF0421_20841

Chloroalkane and chloroalkene degradation
1. cis-3-Chloro-2-propene-1-ol:NAD+ oxidoreductase, EC 1.1.1.1
   cis-3-Chloro-2-propene-1-ol + NAD <-> cis-3-Chloroallyl aldehyde + NADH + H+  (cytosol)
   Genes: gvg:HMPREF0421_20841 or gvh:HMPREF9231_0240
2. Reduced Ferredoxin:Acetylene Oxidoreductase (Atp-Hydrolysing), EC 1.18.6.1
   Ethyne + H2O + ATP + H+ + Reducedferredoxin <-> Ethylene + ADP + Phosphate + Oxidizedferredoxin  (cytosol)
   Genes: mdv:C5Q96_04625

Naphthalene degradation
1. Alcohol:Nad+ Oxidoreductase, EC 1.1.1.1
   (2-Naphthyl)methanol + NAD <-> 2-Naphthaldehyde + NADH + H+  (cytosol)
   Genes: gvg:HMPREF0421_20841 or gvh:HMPREF9231_0240
2. 1-Hydroxymethylnaphthalene:Nad+ Oxidoreductase, EC 1.1.1.1
   1-Naphthalenemethanol + NAD <-> 1-Naphthaldehyde + NADH + H+  (cytosol)
   Genes: gvg:HMPREF0421_20841 or gvh:HMPREF9231_0240

Fatty Acid Degradation
1. primary_alcohol:NAD+ oxidoreductase, EC 1.1.1.1, 1.1.1.71
   1-Alcohol + NAD <-> RCHO + NADH + H+  (cytosol)
   Genes: gvg:HMPREF0421_20841 or gvh:HMPREF9231_0240
2. Acetyl-Coa C-Acyltransferase, Putative / 3-Ketoacyl-Coa Thiolase, Putative, EC 2.3.1.9
   2 Acetyl-CoA <-> Acetoacetyl-CoA + CoA  (cytosol)
   Genes: gva:HMPREF0424_0362

Retinol metabolism
1. Retinol Dehydrogenase, EC 1.1.1.1, 1.1.1.105
   Retinol + NAD <-> Retinal + NADH + H+  (cytosol)
   Genes: gvg:HMPREF0421_20841

enterobacterial common antigen biosynthesis
1. Udp-N-Acetyl-D-Glucosamine:Undecaprenyl-Phosphate N-Acetyl-D-Glucosamine Phosphotransferase, EC 2.7.8.33
   UDP-N-acetylglucosamine + Undecaprenylphosphate <-> UMP + Undecaprenyl diphospho N-acetyl-glucosamine  (cytosol)
   Genes: gva:HMPREF0424_1083

D-Alanine metabolism
1. ALAR, EC 5.1.1.1
   L-Alanine <-> D-Alanine  (cytosol)
   Genes: gva:HMPREF0424_1052 or rrs:RoseRS_2559 or coa:DR71_1499
2. ALAALAr, EC 6.3.2.4
   ATP + 2 D-Alanine -> ADP + Phosphate + H+ + Ala-Ala  (cytosol)
   Genes: gvg:HMPREF0421_20313

Sulfur metabolism
1. alkanesulfonate, reduced-FMN:oxygen oxidoreductase, EC 1.14.14.5
   Alkanesulfonate + O2 + FMNH2 <-> FMN + Sulfite + H2O + RCHO  (cytosol)
   Genes: pam:PANA_1376
2. Phosphoadenylyl-Sulfate Reductase (Thioredoxin), EC 1.8.4.8
   3-phosphoadenylylsulfate + trdrd <-> Adenosine 3-5-bisphosphate + H+ + Sulfite + trdox  (cytosol)

molybdenum cofactor biosynthesis
1. ATP:molybdopterin adenylyltransferase, EC 2.7.7.75
   Molybdopterin + ATP <-> 5'-O-{[({[(5aR,8R,9aR)-2-amino-4-oxo-6-sulfanyl-7-sulfido-3,5,5a,8,9a,10-hexahydro-4H-pyrano[3,2-g]pteridin-8-yl]methoxy}phosphinato)oxy]phosphinato}adenosine + PPi  (cytosol)
   Genes: bbay:A4V04_07180
2. Adenylyl-Molybdopterin:Molybdate Molybdate Transferase (Amp-Forming), EC 2.10.1.1
   Molybdate + 5'-O-{[({[(5aR,8R,9aR)-2-amino-4-oxo-6-sulfanyl-7-sulfido-3,5,5a,8,9a,10-hexahydro-4H-pyrano[3,2-g]pteridin-8-yl]methoxy}phosphinato)oxy]phosphinato}adenosine + H+ <-> Mo-molybdopterin + H2O + AMP  (cytosol)
   Genes: iva:Isova_2221 or aai:AARI_04680

lactose degradation II
1. 3-Ketolactose Hydrolase, EC 3.2.1.23
   3-Ketolactose + H2O <-> beta-D-Glucose + 3-Keto-beta-D-galactose  (cytosol)
   Genes: lrs:PX52LOC_03356 or bbp:BBPR_0482 or stv:V470_03170

Steroid hormone biosynthesis
1. Estrone 3-sulfate sulfohydrolase, EC 3.1.6.1, 3.1.6.2
   Estrone 3-sulfate + H2O -> Estrone + Sulfate + H+  (cytosol)
   Genes: vir:X953_15095

Ascorbate and aldarate metabolism
1. rxn07486, EC 2.7.1.69
   L-Ascorbate + Protein N-pros-phosphohistidine <-> L-Ascorbate 6-phosphate + Protein histidine  (cytosol)
   Genes: gva:HMPREF0424_0633 or bbv:HMPREF9228_1987

Butanoate metabolism
1. 4-Hydroxybutanoate:NAD+ oxidoreductase, EC 1.1.1.61, 1.2.1.16
   4-Oxobutanoate + NADH + H+ <-> 4-Hydroxybutanoate + NAD  (cytosol)
   Genes: gva:HMPREF0424_0561
2. butanal dehydrogenase, EC 1.2.1.10, 1.2.1.57, 1.2.1.87
   Butanal + NAD + CoA <-> NADH + H+ + Butyryl-CoA  (cytosol)
   Genes: gvh:HMPREF9231_0240

Aminoacyl-tRNA biosynthesis
1. Glu-Trna(Gln):L-Glutamine Amido-Ligase(Adp-Forming), EC 6.3.5.7
   Glu-tRNA(Gln) + H2O + ATP + L-Glutamine <-> Gln-tRNA(Gln) + ADP + Phosphate + L-Glutamate + H+  (cytosol)
   Genes: gvg:HMPREF0421_20063 or nac:AQV86_03005 or gvg:HMPREF0421_20065 or gvh:HMPREF9231_1346
2. Asp-tRNA(Asn):L-glutamine amido-ligase (ADP-forming), EC 6.3.5.6
   Asn-tRNA(Asn) + ADP + Phosphate + L-Glutamate + 2 H+ <-> Asp-tRNA(Asn) + H2O + ATP + L-Glutamine  (cytosol)
   Genes: gvg:HMPREF0421_20063 or nac:AQV86_03005 or gvg:HMPREF0421_20065 or gvh:HMPREF9231_1346

Chlorocyclohexane and chlorobenzene degradation
1. Chloroacetic acid halidohydrolase, EC 3.8.1.2, 3.8.1.3
   Chloroacetic acid + H2O <-> Cl- + Glycolate + H+  (cytosol)
   Genes: gva:HMPREF0424_0848

Inositol phosphate metabolism
1. 1D-myo-Inositol 1-phosphate phosphohydrolase, EC 3.1.3.25
   Inositol 1-phosphate + H2O -> L-Inositol + Phosphate  (cytosol)
   Genes: gvg:HMPREF0421_20796
2. 1D-myo-Inositol 4-phosphate phosphohydrolase, EC 3.1.3.25
   Inositol 4-phosphate + H2O -> Phosphate + L-Inositol  (cytosol)
   Genes: gvg:HMPREF0421_20796

C5-Branched dibasic acid metabolism
1. (3S)-Citramalyl-Coa Pyruvate-Lyase (Acetyl-Coa-Forming), EC 4.1.3.24, 4.1.3.25
   L-Citramalyl-CoA <-> Pyruvate + Acetyl-CoA  (cytosol)
   Genes: bho:D560_1018

Cyanoamino acid metabolism
1. (R)-Prunasin beta-D-glucohydrolase, EC 3.2.1.118
   H2O + (R)-Prunasin <-> Mandelonitrile + ALPHA-D-GLUCOSE  (cytosol)
   Genes: now:GBF35_11770
2. amygdalin beta-glucosidase, EC 3.2.1.117
   (R)-Prunasin + ALPHA-D-GLUCOSE <-> (R)-Amygdalin + H2O  (cytosol)
   Genes: now:GBF35_11770

Phenylpropanoid biosynthesis
1. Beta-D-Glucosyl-2-Coumarinate Glucohydrolase, EC 3.2.1.21
   beta-D-Glucosyl-2-coumarinate + H2O <-> 2-Coumarinate + beta-D-Glucose  (cytosol)
   Genes: now:GBF35_11770

Ubiquinone and other terpenoid-quinone biosynthesis
1. Tyrosine Transaminase, EC 2.6.1.1, 2.6.1.5, 2.6.1.57
   L-Tyrosine + 2-Oxoglutarate <-> L-Glutamate + p-hydroxyphenylpyruvate  (cytosol)
   Genes: gva:HMPREF0424_1220
2. rxn04673, EC 2.5.1.-
   1-4-Dihydroxy-2-naphthoate + Phytyl diphosphate -> Demethylphylloquinone + CO2 + PPi + 2 H+  (cytosol)
   Genes: gva:HMPREF0424_0615

Fatty acid elongation
1. Acetyl-Coa C-Acyltransferase, Putative / 3-Ketoacyl-Coa Thiolase, Putative, EC 2.3.1.16, 2.3.1.9
   Butyryl-CoA + Acetyl-CoA <-> 3-Oxohexanoyl-CoA + CoA  (cytosol)
   Genes: gva:HMPREF0424_0362

Biotin metabolism
1. Biotin:CoA ligase (AMP-forming), EC 6.2.1.11, 6.3.4.10, 6.3.4.11
   BIOT + ATP -> Biotinyl-5-AMP + PPi  (cytosol)
   Genes: gva:HMPREF0424_1201 or dga:DEGR_01000
2. Biotinyl-5'-AMP:apo-[carboxylase] ligase (AMP-forming), EC 6.3.4.10, 6.3.4.11, 6.3.4.15
   Apo-[carboxylase] + Biotinyl-5-AMP <-> AMP + 2 H+ + Holo-[carboxylase]  (cytosol)
   Genes: gva:HMPREF0424_1201 or dga:DEGR_01000

Glyoxylate and dicarboxylate metabolism
1. Formyltetrahydrofolate Hydrolase, EC 3.5.1.10
   H2O + 10-Formyltetrahydrofolate <-> Formate + H+ + Tetrahydrofolate  (cytosol)
   Genes: tbh:Tbon_13540
2. Phosphoglycolate Phosphatase, Glyoxysomal, EC 3.1.3.18
   2-Phosphoglycolate + H2O -> Phosphate + Glycolate  (cytosol)
   Genes: cgy:CGLY_10085 or gvh:HMPREF9231_0751

Biosynthesis of ansamycins
1. 1-deoxy-1-imino-D-erythrose 4-phosphate synthase, EC 2.2.1.1
   Aminofructose 6-phosphate + ribose-5-phosphate <-> Iminoerythrose 4-phosphate + Sedoheptulose7-phosphate  (cytosol)
   Genes: gva:HMPREF0424_0902

Synthesis and degradation of ketone bodies
1. Hydroxymethylglutaryl Coa Synthase, Mitochondrial, EC 2.3.3.10, 4.1.3.5
   H2O + Acetyl-CoA + Acetoacetyl-CoA -> HMG-CoA + CoA + H+  (cytosol)
   Genes: gva:HMPREF0424_0359

Styrene degradation
1. Acrylamidase, EC 3.5.1.4
   Acrylamide + H2O -> Acrylate + NH3  (cytosol)
   Genes: lagg:B0E33_10030

Aminobenzoate degradation
1. Acylamide aminohydrolase, EC 3.5.1.4
   Benzamide + H2O -> Benzoate + NH3  (cytosol)
   Genes: lagg:B0E33_10030

superpathway of seleno-compound metabolism
1. O3-Acetyl-L-serine acetate-lyase (adding hydrogen sulfide), EC 2.5.1.47
   O-Acetyl-L-serine + Selenide <-> Selenocysteine + Acetate  (cytosol)
   Genes: pfla:Pflav_073950

Pentose and glucuronate interconversions
1. GALU, EC 2.7.7.9
   UTP + Glucose-1-phosphate <-> PPi + UDP-glucose  (cytosol)
   Genes: gvh:HMPREF9231_0746

Glutathione metabolism
1. Cytosol Aminopeptidase, EC 3.4.11.1, 3.4.11.2, 3.4.11.23
   R-S-Cysteinylglycine + H2O <-> R-S-Alanine + Glycine  (cytosol)
   Genes: gvg:HMPREF0421_21190
2. L-cysteinylglycine dipeptidase, EC 3.4.11.1, 3.4.11.2, 3.4.11.23
   Cys-Gly + H2O <-> Glycine + L-Cysteine  (cytosol)
   Genes: gvg:HMPREF0421_21190

cyanate degradation
1. Carbonic acid hydro-lyase, EC 4.2.1.1
   H+ + H2CO3 <-> H2O + CO2  (cytosol)
   Genes: gvh:HMPREF9231_0030

Limonene and pinene degradation
1. 4-isopropenyl-7-methyloxepan-2-one lactonohydrolase, EC 3.1.1.83
   (4S,7R)-4-Isopropenyl-7-methyl-2-oxo-oxepanone + H2O -> (3S)-6-Hydroxy-3-isopropenyl-heptanoate + H+  (cytosol)
   Genes: lmoi:VV02_08280

Caprolactam degradation
1. epsilon-Caprolactone lactonohydrolase, EC 3.1.1.-, 3.1.1.17
   2-Oxepanone + H2O -> 6-Hydroxyhexanoate + H+  (cytosol)
   Genes: lmoi:VV02_08280

Butirosin and neomycin biosynthesis
1. FMN reductase, EC 1.5.1.-, 1.5.1.29, 1.5.1.38
   NADPH + FMN + H+ <-> NADP + FMNH2  (cytosol)
   Genes: gvg:HMPREF0421_20229

sphingolipid recycling and degradation (yeast)
1. DHS-1-P phosphatase, EC 3.1.3.-
   Sphinganine 1-phosphate + H2O -> DIHYDRO-SPHINGOSINE + Phosphate  (cytosol)

pyoverdine I biosynthesis
1. rxn42091_c
   L-Lysine + L-2,4-Diaminobutyrate + 2 N5-formyl-N5-hydroxy-L-ornithine + 11 ATP + L-Glutamate + L-Arginine + 2 L-Serine + L-Tyrosine + 2 L-Threonine <-> ferribactin + H2O + 11 PPi + 11 AMP + 22 H+  (cytosol)
2. RXN-11126
   2 N5-formyl-N5-hydroxy-L-ornithine + L-Glutamate + L-Lysine + L-Arginine + 2 L-Serine + L-Tyrosine + 2 L-Threonine + L-2,4-Diaminobutyrate <-> ferribactin + 12 H2O  (cytosol)

poly(ribitol phosphate) wall teichoic acid biosynthesis I (B. subtilis)
1. Udp-N-Acetyl-D-Mannosamine:N-Acetyl-Beta-D-Glucosaminyldiphosphoundecaprenol Beta-1,4-N-Acetylmannosaminyltransferase, EC 2.4.1.187
   Undecaprenyl diphospho N-acetyl-glucosamine + UDP-N-acetyl-D-mannosamine <-> N-Acetyl-beta-D-mannosaminyl-1,4-N-acetyl-D- glucosaminyldiphosphoundecaprenol + UDP  (cytosol)

superpathway of ergosterol biosynthesis I
1. squalene synthase, EC 2.5.1.21
   NADH-P-OR-NOP + 2 Farnesyldiphosphate <-> NAD(P)+ + 2 PPi + H+ + Supraene  (cytosol)

archaetidylserine and archaetidylethanolamine biosynthesis
1. rxn46348_c, EC 1.3.1.101
   (2S)-2,3-bis{[(3R,7R,11R)-3,7,11,15-tetramethylhexadecyl]oxy}propyl phosphate + 8 NAD(P)+ <-> 2,3-Bis-O-(geranylgeranyl)glycerol 1-phosphate + 8 H+ + 8 NADH-P-OR-NOP  (cytosol)
2. rxn45744_c
   16 Oxidized-ferredoxins + (2S)-2,3-bis{[(3R,7R,11R)-3,7,11,15-tetramethylhexadecyl]oxy}propyl phosphate <-> 16 H+ + 2,3-Bis-O-(geranylgeranyl)glycerol 1-phosphate + 16 Reduced-ferredoxins  (cytosol)

hypotaurine degradation
1. rxn42436_c, EC 2.6.1.77
   Pyruvate + Hypotaurine <-> 2-sulfinoacetaldehyde + L-Alanine  (cytosol)
2. rxn44232_c
   H2O + 2-sulfinoacetaldehyde <-> Acetaldehyde + Sulfite  (cytosol)

beta-Alanine metabolism
1. L-Alanine:3-oxopropanoate aminotransferase, EC 2.6.1.18
   3-Oxopropanoate + L-Alanine <-> Pyruvate + beta-Alanine  (cytosol)
2. 3-Oxopropanoate:Nadp+ Oxidoreductase (Decarboxylating, Coa-Acetylating), EC 1.2.1.18
   NADP + CoA + 3-Oxopropanoate <-> NADPH + CO2 + Acetyl-CoA  (cytosol)

cellulose degradation I (cellulosome)
1. rxn46555_c
   3 H2O + Cellotetraose <-> 4 D-Glucose  (cytosol)

superpathway of phospholipid biosynthesis I (bacteria)
1. Acyl-Coa:Sn-Glycerol-3-Phosphate 1-O-Acyltransferase, EC 2.3.1.15
   Glycerol-3-phosphate + strcoa <-> CoA + 1-octadecanoyl-sn-glycerol 3-phosphate  (cytosol)

indole-3-acetate degradation
1. Anthranilate Hydroxylase, EC 1.14.12.1
   O2 + 3 H+ + Anthranilate + NADH-P-OR-NOP <-> CO2 + NH3 + Catechol + NAD(P)+  (cytosol)

fructoselysine and psicoselysine degradation
1. rxn11510, EC 2.7.1.-, 2.7.1.218
   ATP + fructoselysine <-> Fructoselysine 6-phosphate + ADP + H+  (cytosol)

L-methionine biosynthesis IV (archaea)
1. rxn41427_c, EC 2.8.1.m
   3 H+ + H2S + L-Aspartate4-semialdehyde + 2 Reduced-ferredoxins <-> H2O + Homocysteine + 2 Oxidized-ferredoxins  (cytosol)

nitrogen fixation I (ferredoxin)
1. NITROGENASE-RXN, EC 1.18.6.1
   16 H2O + 16 ATP + N2 + 8 Reduced-ferredoxins <-> 16 ADP + 16 Phosphate + 2 NH3 + 6 H+ + H2 + 8 Oxidized-ferredoxins  (cytosol)

iron reduction and absorption
1. RXN-9458.ce
   2 Fe2+ [extracellular] <-> 2 Fe2+ [cytosol]

hydrogen production I
1. bifurcating [FeFe] hydrogenase, EC 1.12.1.4
   NAD + 2 H2 + 2 Oxidized-ferredoxins <-> NADH + 3 H+ + 2 Reduced-ferredoxins  (cytosol)

C4 photosynthetic carbon assimilation cycle, NAD-ME type
1. L-aspartate transport via diffusion (extracellular to periplasm)
   L-Aspartate [extracellular] <-> L-Aspartate [cytosol]